One subsystem of AGORA2 Escherichia coli KTE217, a genome-scale metabolic model of Escherichia coli KTE217, version 2.01: 18 reactions and 9 genes.

1. Hydrolysis of L-alanyl-L-aspartate, EC 3.4.11.23
   L-alanyl-L-aspartate + Water <-> L-alanine + L-aspartate  (cytosol)
   Genes: (A179_RS18630 or WP_001524021.1) or A179_RS20150 or A179_RS07140 or A179_RS14245 or A179_RS17565 or A179_RS14960 or A179_RS06325 or (A179_RS19840 or A179_RS14960)

2. Hydrolysis of L-alanyl-L-glutamine, EC 3.4.11.23
   L-alanyl-L-glutamine + Water <-> L-alanine + L-glutamine  (cytosol)
   Genes: (A179_RS18630 or WP_001524021.1) or A179_RS20150 or A179_RS07140 or A179_RS14245 or A179_RS17565 or A179_RS14960 or A179_RS06325 or (A179_RS14960 or A179_RS19840)

3. Hydrolysis of L-alanyl-L-glutamate, EC 3.4.11.23
   L-alanyl-L-glutamate + Water <-> L-alanine + L-glutamate  (cytosol)
   Genes: (A179_RS18630 or WP_001524021.1) or A179_RS20150 or A179_RS07140 or A179_RS14245 or A179_RS17565 or A179_RS14960 or A179_RS06325 or (A179_RS14960 or A179_RS19840)

4. Hydrolysis of L-alanylglycine, EC 3.4.11.23
   L-alanylglycine + Water <-> L-alanine + Glycine  (cytosol)
   Genes: (A179_RS18630 or WP_001524021.1) or A179_RS20150 or A179_RS07140 or A179_RS14245 or A179_RS17565 or A179_RS14960 or A179_RS06325 or (A179_RS14960 or A179_RS19840)

5. Hydrolysis of L-alanyl-L-histidine, EC 3.4.11.23
   L-alanyl-L-histidine + Water <-> L-alanine + L-histidine  (cytosol)
   Genes: (A179_RS18630 or WP_001524021.1) or A179_RS20150 or A179_RS07140 or A179_RS14245 or A179_RS17565 or A179_RS14960 or A179_RS06325 or (A179_RS14960 or A179_RS19840)

6. Hydrolysis of L-alanyl-L-leucine, EC 3.4.11.23
   L-alanyl-L-leucine + Water <-> L-alanine + L-leucine  (cytosol)
   Genes: (WP_001524021.1 or A179_RS18630) or A179_RS20150 or A179_RS07140 or A179_RS14245 or A179_RS17565 or A179_RS14960 or A179_RS06325 or (A179_RS14960 or A179_RS19840)

7. Hydrolysis of L-alanyl-L-threonine, EC 3.4.11.23
   L-alanyl-L-threonine + Water <-> L-alanine + L-threonine  (cytosol)
   Genes: (A179_RS18630 or WP_001524021.1) or A179_RS20150 or A179_RS07140 or A179_RS14245 or A179_RS17565 or A179_RS14960 or A179_RS06325 or (A179_RS14960 or A179_RS19840)

8. Hydrolysis of L-methionyl-L-alanine, EC 3.4.11.23
   Water + L-methionyl-L-alanine <-> L-alanine + L-methionine  (cytosol)
   Genes: (A179_RS18630 or WP_001524021.1) or A179_RS20150 or A179_RS07140 or A179_RS14245 or A179_RS17565 or A179_RS14960 or A179_RS06325 or (A179_RS14960 or A179_RS19840)

9. Hydrolysis of Glycyl-L-methionine, EC 3.4.11.23
   Glycyl-L-methionine + Water <-> Glycine + L-methionine  (cytosol)
   Genes: (A179_RS18630 or WP_001524021.1) or A179_RS20150 or A179_RS07140 or A179_RS14245 or A179_RS17565 or A179_RS14960 or A179_RS06325 or (A179_RS14960 or A179_RS19840)

10. Hydrolysis of Glycyl-L-asparagine, EC 3.4.11.23
   Glycyl-L-asparagine + Water <-> L-asparagine + Glycine  (cytosol)
   Genes: (WP_001524021.1 or A179_RS18630) or A179_RS20150 or A179_RS07140 or A179_RS14245 or A179_RS17565 or A179_RS14960 or A179_RS06325 or (A179_RS19840 or A179_RS14960)

11. Hydrolysis of Glycyl-L-aspartate, EC 3.4.11.23
   Glycyl-L-aspartate + Water <-> L-aspartate + Glycine  (cytosol)
   Genes: (A179_RS18630 or WP_001524021.1) or A179_RS20150 or A179_RS07140 or A179_RS14245 or A179_RS17565 or A179_RS14960 or A179_RS06325 or (A179_RS19840 or A179_RS14960)

12. Hydrolysis of Glycyl-L-glutamine, EC 3.4.11.23
   Glycyl-L-glutamine + Water <-> L-glutamine + Glycine  (cytosol)
   Genes: (A179_RS18630 or WP_001524021.1) or A179_RS20150 or A179_RS07140 or A179_RS14245 or A179_RS17565 or A179_RS14960 or A179_RS06325 or (A179_RS14960 or A179_RS19840)

13. Hydrolysis of Glycyl-L-glutamate, EC 3.4.11.23
   Glycyl-L-glutamate + Water <-> L-glutamate + Glycine  (cytosol)
   Genes: (WP_001524021.1 or A179_RS18630) or A179_RS20150 or A179_RS07140 or A179_RS14245 or A179_RS17565 or A179_RS14960 or A179_RS06325 or (A179_RS14960 or A179_RS19840)

14. Hydrolysis of Glycylleucine, EC 3.4.11.2
   Glycylleucine + Water <-> Glycine + L-leucine  (cytosol)
   Genes: (WP_001524021.1 or A179_RS18630) or A179_RS20150 or A179_RS07140 or A179_RS14245 or A179_RS17565 or A179_RS14960 or A179_RS06325 or (A179_RS19840 or A179_RS14960)

15. Hydrolysis of Glycylphenylalanine, EC 3.4.11.2
   Glycylphenylalanine + Water <-> Glycine + L-phenylalanine  (cytosol)
   Genes: (A179_RS18630 or WP_001524021.1) or A179_RS20150 or A179_RS07140 or A179_RS14245 or A179_RS17565 or A179_RS14960 or A179_RS06325 or (A179_RS14960 or A179_RS19840)

16. Hydrolysis of Prolylglycine, EC 3.4.13.18
   Glycylproline + Water <-> Glycine + L-proline  (cytosol)
   Genes: (WP_001524021.1 or A179_RS18630) or A179_RS20150 or A179_RS07140 or A179_RS14245 or A179_RS17565 or A179_RS14960 or A179_RS06325 or (A179_RS14960 or A179_RS19840)

17. Hydrolysis of Glycyl-L-tyrosine, EC 3.4.11.23
   Glycyl-L-tyrosine + Water <-> Glycine + L-tyrosine  (cytosol)
   Genes: (A179_RS18630 or WP_001524021.1) or A179_RS20150 or A179_RS07140 or A179_RS14245 or A179_RS17565 or A179_RS14960 or A179_RS06325 or (A179_RS19840 or A179_RS14960)

18. Gly-Cys aminopeptidase
   Gly-Cys + Water -> L-cysteine + Glycine  (cytosol)
   Genes: (WP_001524021.1 or A179_RS18630) or A179_RS20150 or A179_RS07140 or A179_RS14245 or A179_RS17565 or A179_RS14960 or A179_RS06325 or (A179_RS19840 or A179_RS14960)

Genes: A179_RS18630, WP_001524021.1, A179_RS20150, A179_RS07140, A179_RS14245, A179_RS17565, A179_RS14960, A179_RS06325, A179_RS19840

Subsystem: Peptide metabolism